Porphyrin and chlorophyll metabolism in an organism or community that the file does not name
Subsystem of Generated from BioCyc Pathway/Genome Database (SystemsBioinformatics/pub-data), a genome-scale metabolic model of an organism or community that the file does not name. It holds 3 reactions and 2 genes.
The model file names no subsystems; reactions are grouped by the subsystem or pathway that their identifiers have in BiGG, VMH, KEGG or MetaCyc, so a group may be only a fragment of its pathway.

- uroporphyrinogen-III + 2 S-adenosyl-L-methionine -> precorrin-2 + 2 S-adenosyl-L-homocysteine + H+ in the CCO-CYTOSOL. S-Adenosyl-L-methionine:uroporphyrin-III C-methyltransferase (EC 2.1.1.107), encoded by BP1055. BIOCYC: RXN-13403
- preuroporphyrinogen -> uroporphyrinogen-I + H2O in the CCO-CYTOSOL. rxn02265, no gene assigned. BIOCYC: RXN-14396
- uroporphyrinogen-I + 4 H+ -> coproporphyrinogen I + 4 CO2 in the CCO-CYTOSOL. Uroporphyrinogen I carboxy-lyase (EC 4.1.1.37), encoded by BP3291. BIOCYC: RXN-10642